ABC transporters - Mannheimia haemolytica 89010807N
KEGG pathway mhaq02010
Organism: Mannheimia haemolytica 89010807N (Prokaryotes > Bacteria > other Gammaproteobacteria > Mannheimia)
Projected from a reference pathway through KEGG orthologs, so not all of it need apply to this organism.
Class: Environmental Information Processing > Membrane transport

## Interactions and regulation (reference wiring, genes placed by orthology)
* Orthophosphate is linked to the complex of WC39_06740 [pstB] + WC39_06745 [pstA] + WC39_06750 [pstC] + WC39_06755 [pstS] (relation type not given).
* Capsular polysaccharide is linked to the complex of WC39_00315 [kpsM] + WC39_00310 [kpsT] + WC39_00320 [kpsE] (relation type not given).
* L-Arginine is linked to the complex of WC39_03700 [artP] + WC39_03710 [artQ] + artM + WC39_03705 [artI]/WC39_13360 [artI] (relation type not given).
* Spermidine/Putrescine is linked to the complex of potA + WC39_03285 [potB] + potC + WC39_09525 [potD] (relation type not given).
* Thiamine is linked to the complex of thiQ + WC39_11830 [thiP] + WC39_03555 [thiB] (relation type not given).
* Fe3+ is linked to the complex of fbpC/WC39_05060 [afuC] + WC39_05065 [afuB]/WC39_13070 [afuB] + WC39_05070 [afuA]/WC39_10095 [afuA]/WC39_13065 [afuA] (relation type not given).
* Molybdate is linked to the complex of WC39_00660 [modF] + WC39_10290 [modC] + modB + WC39_10300 [modA] (relation type not given).
* L-Cystine is linked to the complex of WC39_02000 [tcyC] + WC39_02005 [tcyB] + WC39_02010 [tcyA] (relation type not given).
* Lipoprotein is linked to the complex of WC39_03140 [lolD] + WC39_03135 [lolC_E_F]/WC39_03145 [lolC_E_F] (relation type not given).
* Lipopolysaccharide is linked to the complex of WC39_03375 [lptB] + WC39_04190 [lptG] + WC39_04185 [lptF] (relation type not given).
* Heme is linked to the complex of WC39_01400 [ccmA] + WC39_01405 [ccmB] + WC39_01410 [ccmC] (relation type not given).
* Maltose/Maltodextrin is linked to the complex of WC39_03440 [malK] + malG + malF + malE (relation type not given).
* Galactose oligosaccharide/Cyclomaltodextrin/Maltodextrin is linked to WC39_03440 [malK] (relation type not given).
* L-Valine/L-Leucine/L-Isoleucine is linked to WC39_06965 [livK] (relation type not given).
* Mannitol/D-Sorbitol is linked to WC39_03440 [malK] (relation type not given).
* D-Methionine is linked to the complex of metN + WC39_10145 [metI] + metQ (relation type not given).
* Oligopeptide is linked to the complex of WC39_03265 [oppF]/WC39_09180 [oppF] + oppD/WC39_03265 [oppF] + WC39_03270 [oppC] + oppB + WC39_11270 [oppA] (relation type not given).
* Dipeptide/Heme/5-Aminolevulinate is linked to the complex of dppF + dppD + WC39_01380 [dppC] + WC39_01385 [dppB] + WC39_00100 [dppA]/WC39_01390 [dppA]/WC39_12305 [dppA] (relation type not given).
* alpha,alpha-Trehalose/Maltose is linked to WC39_03440 [malK] (relation type not given).
* Phospholipid is linked to the complex of WC39_11015 [mlaF] + WC39_11010 [mlaE] + WC39_11000 [mlaC] + WC39_11005 [mlaD] + WC39_10995 [mlaB] (relation type not given).
* Fe(III)hydroxamate is linked to the complex of WC39_10605 [fhuD] + WC39_10615 [fhuB] + WC39_10600 [fhuC] (relation type not given).
* Zinc cation is linked to the complex of znuC + znuB + znuA (relation type not given).
* Fe2+/Manganese is linked to the complex of WC39_11150 [sitB] + WC39_11155 [sitD] + WC39_11160 [sitC] + WC39_11145 [sitA] (relation type not given).
* Methyl beta-D-galactoside is linked to the complex of WC39_12385 [mglA] + mglC + WC39_12390 [mglB]/WC39_12395 [mglB] (relation type not given).
* D-Xylose is linked to the complex of WC39_13455 [xylG] + WC39_13460 [xylH] + xylF (relation type not given).
* AI-2/D-Ribose/D-Xylose is linked to the complex of WC39_00210 [rbsA]/WC39_11490 [rbsA]/WC39_13675 [rbsA] + rbsC/WC39_00215 [rbsC]/WC39_13680 [rbsC] + WC39_00220 [rbsB]/WC39_11480 [rbsB]/WC39_13685 [rbsB] (relation type not given).
* Biotin is linked to WC39_03160 [bioY] (relation type not given).
* Biotin is linked to WC39_03160 [bioY] (relation type not given).
* myo-Inositol is linked to the complex of WC39_12905 [iatA] + WC39_12900 [iatP] + WC39_12910 [ibpA] (relation type not given).

## Genes
* WC39_10300: molybdate-binding protein [K02020]
* modB (WC39_10295): molybdate ABC transporter permease [K02018]
* WC39_10290: molybdenum ABC transporter ATP-binding protein [K02017; EC 7.3.2.5]
* WC39_00660: molybdenum ABC transporter ATP-binding protein [K05776]
* WC39_05070: iron ABC transporter substrate-binding protein [K02012]
* WC39_10095: hypothetical protein [K02012]
* WC39_13065: hypothetical protein [K02012]
* WC39_05065: iron ABC transporter permease [K02011]
* WC39_13070: iron ABC transporter permease [K02011]
* WC39_05060: ABC transporter [K02010; EC 7.2.2.7]
* fbpC (WC39_13075): ferric transporter ATP-binding subunit [K02010; EC 7.2.2.7]
* WC39_03555: thiamine ABC transporter substrate-binding protein [K02064]
* WC39_11830: thiamine transporter [K02063]
* thiQ (WC39_11835): thiamine ABC transporter ATP-binding protein [K02062; EC 7.6.2.15]
* WC39_09525: spermidine/putrescine ABC transporter substrate-binding protein [K11069]
* potC (WC39_03280): spermidine/putrescine ABC transporter permease [K11070]
* WC39_03285: spermidine/putrescine ABC transporter permease [K11071]
* potA (WC39_03290): putrescine/spermidine ABC transporter ATPase [K11072; EC 7.6.2.11]
* malE (WC39_03435): sugar ABC transporter substrate-binding protein [K10108]
* malF (WC39_03430): maltose transporter membrane protein [K10109]
* malG (WC39_03425): maltose transporter permease [K10110]
* WC39_03440: maltose/maltodextrin transporter ATP-binding protein [K10111; EC 7.5.2.-]
* WC39_11000: hypothetical protein [K07323]
* WC39_11005: toluene ABC transporter substrate-binding protein [K02067]
* WC39_11010: ABC transporter permease [K02066]
* WC39_10995: NTP binding protein (Contains STAS domain) [K07122]
* WC39_11015: ABC transporter ATP-binding protein [K02065]
* WC39_00220: sugar ABC transporter substrate-binding protein [K10439]
* WC39_11480: D-ribose transporter subunit RbsB [K10439]
* WC39_13685: LacI family transcriptional regulator [K10439]
* WC39_00215: ABC transporter permease [K10440]
* rbsC (WC39_11485): ribose ABC transporter permease [K10440]
* WC39_13680: ribose ABC transporter permease [K10440]
* WC39_00210: sugar ABC transporter ATPase [K10441; EC 7.5.2.7]
* WC39_11490: sugar ABC transporter ATP-binding protein [K10441; EC 7.5.2.7]
* WC39_13675: D-ribose transporter ATP-binding protein [K10441; EC 7.5.2.7]
* WC39_11495: D-ribose pyranase [K06726; EC 5.4.99.62]
* WC39_12390: sugar ABC transporter substrate-binding protein [K10540]
* WC39_12395: methyl-galactoside ABC transporter substrate-binding protein [K10540]
* mglC (WC39_12380): beta-methylgalactoside transporter permease [K10541]
* WC39_12385: sugar ABC transporter ATP-binding protein [K10542; EC 7.5.2.11]
* xylF (WC39_13450): D-xylose transporter subunit XylF [K10543]
* WC39_13460: sugar ABC transporter permease [K10544]
* WC39_13455: xylose transporter [K10545; EC 7.5.2.10]
* WC39_12910: sugar ABC transporter substrate-binding protein [K17208]
* WC39_12900: sugar ABC transporter permease [K17209]
* WC39_12905: D-ribose transporter ATP-binding protein [K17210]
* WC39_06755: phosphate ABC transporter substrate-binding protein [K02040]
* WC39_06750: phosphate ABC transporter permease [K02037]
* WC39_06745: hypothetical protein [K02038]
* WC39_06740: phosphate ABC transporter ATP-binding protein [K02036; EC 7.3.2.1]
* WC39_03705: arginine ABC transporter substrate-binding protein [K09997]
* WC39_13360: arginine ABC transporter substrate-binding protein [K09997]
* artM (WC39_03715): arginine transporter permease subunit ArtM [K09998]
* WC39_03710: ABC transporter [K09999]
* WC39_03700: arginine ABC transporter ATP-binding protein [K10000; EC 7.4.2.1]
* WC39_02010: amino acid ABC transporter substrate-binding protein [K02424]
* WC39_02005: cysteine ABC transporter permease [K10009]
* WC39_02000: amino acid ABC transporter ATPase [K10010; EC 7.4.2.1]
* WC39_06965: amino acid ABC transporter [K01999]
* metQ (WC39_10130): DL-methionine transporter substrate-binding subunit [K02073]
* metQ (WC39_10135): DL-methionine transporter substrate-binding subunit [K02073]
* metQ (WC39_10140): DL-methionine transporter substrate-binding subunit [K02073]
* WC39_10145: methionine ABC transporter permease [K02072]
* metN (WC39_10150): DL-methionine transporter ATP-binding subunit [K02071]
* WC39_11270: peptide ABC transporter substrate-binding protein [K15580]
* oppB (WC39_03275): oligopeptide transporter permease [K15581]
* WC39_03270: peptide ABC transporter permease [K15582]
* WC39_03265: microcin ABC transporter ATP-binding protein [K10823, K15583]
* oppD (WC39_09185): oligopeptide transporter ATP-binding component [K15583]
* WC39_09180: peptide ABC transporter ATP-binding protein [K10823]
* WC39_00100: peptide transporter [K12368]
* WC39_01390: peptide transporter [K12368]
* WC39_12305: peptide transporter [K12368]
* WC39_01385: peptide ABC transporter permease [K12369]
* WC39_01380: peptide transporter [K12370]
* dppD (WC39_01375): peptide ABC transporter ATP-binding protein [K12371]
* dppF (WC39_01370): peptide ABC transporter ATP-binding protein [K12372]
* WC39_06135: peptide ABC transporter substrate-binding protein [K19226]
* WC39_06140: peptide ABC transporter permease [K19227]
* WC39_06145: peptide ABC transporter permease [K19228]
* WC39_06150: peptide ABC transporter ATP-binding protein [K19229]
* WC39_03810: peptide ABC transporter ATP-binding protein [K19230]
* WC39_10605: iron ABC transporter substrate-binding protein [K23227]
* WC39_10615: ferrichrome transporter permease [K23228]
* WC39_10600: ABC transporter [K10829; EC 7.2.2.16]
* znuA (WC39_02605): zinc ABC transporter substrate-binding protein [K09815]
* znuB (WC39_08435): high-affinity zinc transporter membrane component [K09816]
* znuC (WC39_06070): zinc ABC transporter ATPase [K09817; EC 7.2.2.20]
* WC39_11145: iron-binding protein [K11604]
* WC39_11160: membrane protein [K11605]
* WC39_11155: iron ABC transporter permease [K11606]
* WC39_11150: manganese transporter [K11607]
* WC39_03160: acetyl-COA carboxylase [K03523]
* WC39_00320: capsule biosynthesis protein [K10107]
* WC39_00315: sugar ABC transporter permease [K09688]
* WC39_00310: ATP-binding protein [K09689; EC 7.6.2.12]
* WC39_03135: permease [K09808]
* WC39_03145: outer membrane-specific lipoprotein transporter subunit LolE [K09808]
* WC39_03140: ABC transporter ATP-binding protein [K09810; EC 7.6.2.-]
* WC39_01415: cytochrome c maturation protein D [K02196]
* WC39_01410: heme ABC transporter permease [K02195]
* WC39_01405: heme ABC transporter permease [K02194]
* WC39_01400: heme ABC transporter ATP-binding protein [K02193; EC 7.6.2.5]
* WC39_04185: lipopolysaccharide ABC transporter permease [K07091]
* WC39_04190: lipopolysaccharide ABC transporter permease [K11720]
* WC39_03375: sugar ABC transporter ATP-binding protein [K06861; EC 7.5.2.5]
* WC39_03345: cell division protein FtsX [K09811]
* WC39_03340: cell division ATP-binding protein FtsE [K09812]
* WC39_07870: lipid transporter ATP-binding/permease [K11085; EC 7.5.2.6]
* WC39_13375: peptidase C39 [K11004]
* WC39_02940: multidrug ABC transporter ATP-binding protein [K18893]
* WC39_05130: amino acid ABC transporter permease [K16012]
* WC39_05125: cysteine ABC transporter ATP-binding protein [K16013]
* WC39_06885: macrolide transporter [K05685; EC 7.6.2.-]
